glycine cleavage in an organism or community that the file does not name
Subsystem of output_orthofinder_from_IAI1 (PaulineGHG/aucomana), a genome-scale metabolic model of an organism or community that the file does not name. It holds 3 reactions and 3 genes.

1. aminomethyltransferase, tetrahydrofolate-dependent (GCVP-RXN)
   glycine + H+ + a [glycine-cleavage complex H protein] N6-[(R)-lipoyl]-L-lysine ⇌ a [glycine-cleavage complex H protein] N6-aminomethyldihydrolipoyl-L-lysine + CO2  (cytosol)
   Genes: (CP000802_1_3057) or (CP000802_1_3059)

2. aminomethyltransferase, tetrahydrofolate-dependent (GCVT-RXN)
   a [glycine-cleavage complex H protein] N6-aminomethyldihydrolipoyl-L-lysine + a tetrahydrofolate ⇌ a [glycine-cleavage complex H protein] N6-dihydrolipoyl-L-lysine + a 5,10-methylenetetrahydrofolate + ammonium  (cytosol)
   Genes: (CP000802_1_3057) or (CP000802_1_3059)

3. lipoamide dehydrogenase, E3 component is part of three enzyme complexes (RXN-8629)
   a [glycine-cleavage complex H protein] N6-dihydrolipoyl-L-lysine + NAD+ ⇌ a [glycine-cleavage complex H protein] N6-[(R)-lipoyl]-L-lysine + NADH + H+  (cytosol)
   Genes: (CP000802_1_3057) or (CP000802_1_3059) or (CP000802_1_0120)

Genes: CP000802_1_3057, CP000802_1_3059, CP000802_1_0120